One subsystem of AGORA2 Staphylococcus epidermidis VCU105, a genome-scale metabolic model of Staphylococcus epidermidis VCU105, version 2.01: 3 reactions and 3 genes.

- H2O + sphingomyelin betaine => choline phosphate(1-) + N-acylsphingosine + H+ in the cytosol. Sphingomyelin Phosphodiesterase (EC 3.1.4.12), encoded by SEVCU105_RS06385 or SEVCU105_RS06630.
- Phosphodimethylethanolamine + S-Adenosyl-L-methionine <=> S-Adenosyl-L-homocysteine + choline phosphate(1-) in the cytosol. S-Adenosyl-L-Methionine:Phosphodimethylethanolamine N-Methyltransferase (EC 2.1.1.103), encoded by cobA [WP_002438313.1]. KEGG R06869; MetaNetX MNXR105386.
- N-methylethanolaminium phosphate(1-) + S-Adenosyl-L-methionine <=> Phosphodimethylethanolamine + S-Adenosyl-L-homocysteine + 2 H+ in the cytosol. S-Adenosyl-L-Methionine:Methylethanolamine Phosphate N-Methyltransferase (EC 2.1.1.103), encoded by cobA [WP_002438313.1]. KEGG R06868; MetaNetX MNXR105385.

Subsystem: Sphingolipid metabolism